One subsystem of Path2Models BMID000000141449, a genome-scale metabolic model of Thioalkalivibrio sp. (strain HL-EbGR7): 5 reactions and 9 genes.
The model assigns no subsystems; reactions are grouped by the KEGG pathway of their KEGG reaction, so a group may be only a fragment of its pathway. Arrows are two-way because the pipeline did not curate directions.

reaction | equation | compartment | EC | gene rule | PMID
L-Alanine:NAD+ oxidoreductase (deaminating) | H2O + L-alanine zwitterion + NAD(+) ⇌ H(+) + NADH(2-) + NH4(+) + pyruvate | intracellular | 1.4.1.1 | Tgr7_2005 or Tgr7_1551 | -
L-glutamate:NAD+ oxidoreductase (deaminating) | H2O + NAD(+) + L-glutamate ⇌ H(+) + NADH(2-) + NH4(+) + 2-oxoglutarate | intracellular | 1.4.1.2, 1.4.1.3, 1.4.1.4 | Tgr7_1853 or Tgr7_1760 or Tgr7_3019 or Tgr7_3033 | -
(5-L-glutamyl)-peptide:taurine 5-glutamyltransferase | taurine + (5-L-Glutamyl)-peptide ⇌ a peptide + 5-Glutamyl-taurine | intracellular | 2.3.2.2 | Tgr7_0300 | -
ATP:acetate phosphotransferase | acetyl phosphate(2-) + ADP ⇌ acetate + ATP | intracellular | 2.7.2.1, 2.7.2.15 | MetaCyc_GH5B_3343_MONOMER | -
acetyl-CoA:phosphate acetyltransferase | CoA + acetyl phosphate(2-) ⇌ acetyl-CoA(4-) + phosphate | intracellular | 2.3.1.8 | MetaCyc_GH5B_1756_MONOMER | -

Genes: Tgr7_2005, Tgr7_1551, Tgr7_1853, Tgr7_1760, Tgr7_3019, Tgr7_3033, Tgr7_0300, MetaCyc_GH5B_3343_MONOMER, MetaCyc_GH5B_1756_MONOMER

Subsystem: Taurine and hypotaurine metabolism